NAD metabolism in Staphylococcus aureus subsp aureus M1015
Subsystem of AGORA2 Staphylococcus aureus subsp aureus M1015, a genome-scale metabolic model of Staphylococcus aureus subsp aureus M1015, version 2.01. It holds 10 reactions and 8 genes.

1. NAD Kinase (NADK), EC 2.7.1.23
   ATP + Nicotinamide adenine dinucleotide → ADP + proton + Nicotinamide adenine dinucleotide phosphate  (cytosol)
   Genes: SAVG_RS07730

2. NAD kinase (dTTP) (NADK2), EC 2.7.1.23
   dTTP + Nicotinamide adenine dinucleotide → dTDP + proton + Nicotinamide adenine dinucleotide phosphate  (cytosol)
   Genes: SAVG_RS07730

3. Purine-Nucleoside Phosphorylase (PNP), EC 2.4.2.-, 2.4.2.1
   hydrogenphosphate + N-Ribosylnicotinamide ⇌ proton + Nicotinamide + alpha-D-Ribose 1-phosphate  (cytosol)
   Genes: SAVG_RS16875 or SAVG_RS13675

4. nicotinamidase (NNAM), EC 3.5.1.19
   Water + Nicotinamide → Nicotinate + Ammonium  (cytosol)
   Genes: SAVG_RS12665

5. NAPRTase (NAPRT), EC 2.4.2.11
   proton + Nicotinate + 5-Phospho-alpha-D-ribose 1-diphosphate → Nicotinate D-ribonucleotide + Diphosphate  (cytosol)
   Genes: SAVG_RS12640

6. Nicotinate-Nucleotide Adenylyltransferase (NNATr), EC 2.7.7.1, 2.7.7.18
   ATP + proton + Nicotinate D-ribonucleotide → Deamino-NAD+ + Diphosphate  (cytosol)
   Genes: 585156.3.1145.peg

7. NAD synthase (nh3) (NADS1), EC 6.3.1.5, 6.3.5.1
   ATP + Deamino-NAD+ + Ammonium → AMP + proton + Nicotinamide adenine dinucleotide + Diphosphate  (cytosol)
   Genes: 585156.3.1469.peg

8. Nicotinate-nucleotide dimethylbenzimidazole phosphoribosyltransferase (NNDMBRT), EC 2.4.2.21
   5,6-Dimethylbenzimidazole + Nicotinate D-ribonucleotide → N1-(5-Phospho-alpha-D-ribosyl)-5,6-dimethylbenzimidazole + proton + Nicotinate  (cytosol)

9. nucleotide phosphatase (NP1_r), EC 2.4.2.1
   proton + Nicotinate + alpha-D-Ribose 1-phosphate ⇌ Nicotinate D-ribonucleoside + hydrogenphosphate  (cytosol)
   Genes: SAVG_RS16875 or SAVG_RS13675

10. Nicotinate D-Ribonucleotide Phosphohydrolase (NT5C), EC 3.1.3.-, 3.1.3.5
   Water + Nicotinate D-ribonucleotide → Nicotinate D-ribonucleoside + hydrogenphosphate  (cytosol)
   Genes: SAVG_RS16600